A KEGG organism pathway
Organism: Vibrio vulnificus CMCP6 (Prokaryotes > Bacteria > other Gammaproteobacteria > Vibrio)
Derived from the reference map by orthology, which does not show that the pathway is active here.

Reaction sequence 1 (genes listed for only part of it):
1. GTP => Formamidopyrimidine nucleoside triphosphate. GTP + H2O <=> Formamidopyrimidine nucleoside triphosphate (R00428, EC 3.5.4.16). Catalysed by GTP cyclohydrolase IA: folE (VV2_0543).
2. Formamidopyrimidine nucleoside triphosphate => 2,5-Diaminopyrimidine nucleoside triphosphate. Formamidopyrimidine nucleoside triphosphate + H2O <=> 2,5-Diaminopyrimidine nucleoside triphosphate + Formate (R05046, EC 3.5.4.16). Catalysed by GTP cyclohydrolase IA: folE.
3. 2,5-Diaminopyrimidine nucleoside triphosphate <=> 2,5-Diamino-6-(5'-triphosphoryl-3',4'-trihydroxy-2'-oxopentyl)-amino-4-oxopyrimidine (R05048, EC 3.5.4.16). Catalysed by GTP cyclohydrolase IA: folE.
4. 2,5-Diamino-6-(5'-triphosphoryl-3',4'-trihydroxy-2'-oxopentyl)-amino-4-oxopyrimidine => 7,8-Dihydroneopterin 3'-triphosphate. 7,8-Dihydroneopterin 3'-triphosphate + H2O <=> 2,5-Diamino-6-(5'-triphosphoryl-3',4'-trihydroxy-2'-oxopentyl)-amino-4-oxopyrimidine (R04639, EC 3.5.4.16). Catalysed by GTP cyclohydrolase IA: folE.
5. 7,8-Dihydroneopterin 3'-triphosphate => Dihydroneopterin phosphate. 7,8-Dihydroneopterin 3'-triphosphate + H2O <=> Dihydroneopterin phosphate + Diphosphate (R04638, EC 3.6.1.67). Catalysed by dihydroneopterin triphosphate diphosphatase: VV2_0106.
6. Dihydroneopterin phosphate => 7,8-Dihydroneopterin. Reaction R04621. No gene is listed for this step.
Alternative to steps 5-6: 7,8-Dihydroneopterin 3'-triphosphate => 7,8-Dihydroneopterin. 7,8-Dihydroneopterin 3'-triphosphate + 3 H2O <=> 7,8-Dihydroneopterin + 3 Orthophosphate (R04620, EC 3.1.3.1). Catalysed by alkaline phosphatase: VV1_2018.
7. 7,8-Dihydroneopterin => 6-(Hydroxymethyl)-7,8-dihydropterin. 7,8-Dihydroneopterin <=> Glycolaldehyde + 6-(Hydroxymethyl)-7,8-dihydropterin (R03504, EC 4.1.2.25). Catalysed by 7,8-dihydroneopterin aldolase/epimerase/oxygenase: folB (VV1_0625).
8. 6-(Hydroxymethyl)-7,8-dihydropterin => 6-Hydroxymethyl-7,8-dihydropterin diphosphate. ATP + 6-(Hydroxymethyl)-7,8-dihydropterin <=> AMP + 6-Hydroxymethyl-7,8-dihydropterin diphosphate (R03503, EC 2.7.6.3). Catalysed by 2-amino-4-hydroxy-6-hydroxymethyldihydropteridine diphosphokinase: folK (VV1_1644), folK (VV1_0624).
9. From the product of step 7: 6-(Hydroxymethyl)-7,8-dihydropterin => Dihydropteroate. 6-(Hydroxymethyl)-7,8-dihydropterin + 4-Aminobenzoate <=> Dihydropteroate + H2O (R03066, EC 2.5.1.15). Catalysed by dihydropteroate synthase: folP (VV1_1691).
10. From the product of step 8: 6-Hydroxymethyl-7,8-dihydropterin diphosphate => Dihydropteroate. 6-Hydroxymethyl-7,8-dihydropterin diphosphate + 4-Aminobenzoate <=> Diphosphate + Dihydropteroate (R03067, EC 2.5.1.15). Catalysed by dihydropteroate synthase: folP.
11. Dihydropteroate => Dihydrofolate. ATP + Dihydropteroate + L-Glutamate <=> ADP + Orthophosphate + Dihydrofolate (R02237, EC 6.3.2.12, 6.3.2.17). Catalysed by dihydrofolate synthase / folylpolyglutamate synthase: VV1_1994.
12. Dihydrofolate <=> Tetrahydrofolate. Tetrahydrofolate + NAD+ <=> Dihydrofolate + NADH + H+ (R00936, EC 1.5.1.3). Catalysed by dihydrofolate reductase: VV1_0666. Alternatively: Tetrahydrofolate + NADP+ <=> Dihydrofolate + NADPH + H+ (R00939, EC 1.5.1.3). Catalysed by dihydrofolate reductase: VV1_0666.

Reaction sequence 2:
1. GTP => Formamidopyrimidine nucleoside triphosphate. Reaction R00428 (folE), as in step 1 of reaction sequence 1.
2. Formamidopyrimidine nucleoside triphosphate => 2,5-Diaminopyrimidine nucleoside triphosphate. Reaction R05046 (folE), as in step 2 of reaction sequence 1.
3. 2,5-Diaminopyrimidine nucleoside triphosphate => 2,5-Diamino-6-(5'-triphosphoryl-3',4'-trihydroxy-2'-oxopentyl)-amino-4-oxopyrimidine. Reaction R05048 (folE), as in step 3 of reaction sequence 1.
4. 2,5-Diamino-6-(5'-triphosphoryl-3',4'-trihydroxy-2'-oxopentyl)-amino-4-oxopyrimidine => 7,8-Dihydroneopterin 3'-triphosphate. Reaction R04639 (folE), as in step 4 of reaction sequence 1.
5. 7,8-Dihydroneopterin 3'-triphosphate => 6-Carboxy-5,6,7,8-tetrahydropterin. 7,8-Dihydroneopterin 3'-triphosphate + H2O <=> 6-Carboxy-5,6,7,8-tetrahydropterin + Acetaldehyde + Triphosphate (R09959, EC 4.1.2.50). Catalysed by 6-pyruvoyltetrahydropterin/6-carboxytetrahydropterin synthase: queD (VV1_2257).
6. 6-Carboxy-5,6,7,8-tetrahydropterin => 7-Carboxy-7-carbaguanine. 6-Carboxy-5,6,7,8-tetrahydropterin <=> 7-Carboxy-7-carbaguanine + Ammonia (R10002, EC 4.3.99.3). Catalysed by 7-carboxy-7-deazaguanine synthase: VV1_2721.
7. 7-Carboxy-7-carbaguanine => 7-Cyano-7-carbaguanine. 2 ATP + Ammonia + 7-Carboxy-7-carbaguanine <=> 2 AMP + 2 Diphosphate + 7-Cyano-7-carbaguanine (R09978, EC 6.3.4.20). Catalysed by 7-cyano-7-deazaguanine synthase: VV1_2720.
8. 7-Cyano-7-carbaguanine => 7-Aminomethyl-7-carbaguanine. 7-Aminomethyl-7-carbaguanine + 2 NADP+ <=> 7-Cyano-7-carbaguanine + 2 NADPH + 2 H+ (R07605, EC 1.7.1.13). Catalysed by 7-cyano-7-deazaguanine reductase: queF (VV1_0297).

Reaction sequence 3:
1. GTP => (8S)-3',8-Cyclo-7,8-dihydroguanosine 5'-triphosphate. GTP + S-Adenosyl-L-methionine + Reduced acceptor <=> (8S)-3',8-Cyclo-7,8-dihydroguanosine 5'-triphosphate + 5'-Deoxyadenosine + L-Methionine + Acceptor (R09394, EC 4.1.99.22). Catalysed by GTP 3',8-cyclase: moaA (VV1_3088).
2. (8S)-3',8-Cyclo-7,8-dihydroguanosine 5'-triphosphate => Precursor Z. (8S)-3',8-Cyclo-7,8-dihydroguanosine 5'-triphosphate + H2O <=> Precursor Z + Diphosphate (R11372, EC 4.6.1.17). Catalysed by cyclic pyranopterin monophosphate synthase: moaC (VV1_3086).
3. Precursor Z => Molybdopterin. Precursor Z + 2 Thiocarboxy-[sulfur-carrier protein] <=> Molybdopterin + 2 Sulfur-carrier protein (R09395, EC 2.8.1.12). Catalysed by molybdopterin synthase catalytic subunit: VV1_3084.
4. Molybdopterin => Adenylated molybdopterin. ATP + Molybdopterin <=> Diphosphate + Adenylated molybdopterin (R09726, EC 2.7.7.75). Catalysed by molybdopterin adenylyltransferase: moaB (VV1_3087).
5. Adenylated molybdopterin => Molybdoenzyme molybdenum cofactor. Adenylated molybdopterin + Molybdate <=> Molybdoenzyme molybdenum cofactor + AMP + H2O (R09735, EC 2.10.1.1). Catalysed by molybdopterin molybdotransferase: VV2_0544, mobB (VV1_2572).

Further reactions:
GTP => 2,5-Diamino-6-(5-phospho-D-ribosylamino)pyrimidin-4(3H)-one. GTP + 4 H2O <=> Formate + 2,5-Diamino-6-(5-phospho-D-ribosylamino)pyrimidin-4(3H)-one + 2 Orthophosphate (R00425, EC 3.5.4.25). Catalysed by GTP cyclohydrolase II: VV2_1180, VV1_2234; 3,4-dihydroxy 2-butanone 4-phosphate synthase / GTP cyclohydrolase II: VV1_0321.
7,8-Dihydroneopterin 3'-triphosphate => 6-Pyruvoyltetrahydropterin. 7,8-Dihydroneopterin 3'-triphosphate <=> 6-Pyruvoyltetrahydropterin + Triphosphate (R04286, EC 4.2.3.12). Catalysed by 6-pyruvoyltetrahydropterin/6-carboxytetrahydropterin synthase: queD.
7,8-Dihydroneopterin => 7,8-Dihydroxanthopterin. 7,8-Dihydroneopterin + Oxygen <=> 7,8-Dihydroxanthopterin + Formate + Glycolaldehyde (R11037, EC 1.13.11.81). Catalysed by 7,8-dihydroneopterin aldolase/epimerase/oxygenase: folB.
7,8-Dihydroneopterin <=> 7,8-Dihydromonapterin (R11073, EC 5.1.99.8). Catalysed by 7,8-dihydroneopterin aldolase/epimerase/oxygenase: folB.
Dihydrofolate <=> Folate. Dihydrofolate + NAD+ <=> Folate + NADH + H+ (R02235, EC 1.5.1.3). Catalysed by dihydrofolate reductase: VV1_0666.
Folate => Tetrahydrofolate. Tetrahydrofolate + 2 NAD+ <=> Folate + 2 NADH + 2 H+ (R00937, EC 1.5.1.3). Catalysed by dihydrofolate reductase: VV1_0666.
Tetrahydrofolate <=> THF-L-glutamate. ATP + Tetrahydrofolate + L-Glutamate <=> ADP + Orthophosphate + THF-L-glutamate (R00942, EC 6.3.2.17). Catalysed by dihydrofolate synthase / folylpolyglutamate synthase: VV1_1994.
Folate => Tetrahydrofolate. Tetrahydrofolate + 2 NADP+ <=> Folate + 2 NADPH + 2 H+ (R00940, EC 1.5.1.3). Catalysed by dihydrofolate reductase: VV1_0666.
Dihydrofolate <=> Folate. Dihydrofolate + NADP+ <=> Folate + NADPH + H+ (R02236, EC 1.5.1.3). Catalysed by dihydrofolate reductase: VV1_0666.
Tetrahydrobiopterin => 4a-Hydroxytetrahydrobiopterin. L-Phenylalanine + Tetrahydrobiopterin + Oxygen <=> L-Tyrosine + 4a-Hydroxytetrahydrobiopterin (R07211, EC 1.14.16.1). Catalysed by phenylalanine-4-hydroxylase: phhA (VV2_0455).
4a-Hydroxytetrahydrobiopterin => Dihydrobiopterin. 4a-Hydroxytetrahydrobiopterin <=> Dihydrobiopterin + H2O (R04734, EC 4.2.1.96). Catalysed by 4a-hydroxytetrahydrobiopterin dehydratase: VV2_0454.
7,8-Dihydrobiopterin => Tetrahydrobiopterin. Tetrahydrobiopterin + NADP+ <=> 7,8-Dihydrobiopterin + NADPH + H+ (R11765, EC 1.5.1.3). Catalysed by dihydrofolate reductase: VV1_0666.
Molybdoenzyme molybdenum cofactor => Guanylyl molybdenum cofactor. Molybdoenzyme molybdenum cofactor + GTP <=> Guanylyl molybdenum cofactor + Diphosphate (R11581, EC 2.7.7.77). Catalysed by molybdenum cofactor guanylyltransferase: mobA (VV1_2573).
Chorismate => 4-Amino-4-deoxychorismate. Chorismate + L-Glutamine <=> 4-Amino-4-deoxychorismate + L-Glutamate (R01716, EC 2.6.1.85). Catalysed by para-aminobenzoate synthetase component II: VV1_1311; para-aminobenzoate synthetase component I: pabB (VV1_2265).
4-Amino-4-deoxychorismate => 4-Aminobenzoate. 4-Amino-4-deoxychorismate <=> 4-Aminobenzoate + Pyruvate (R05553, EC 4.1.3.38). Catalysed by 4-amino-4-deoxychorismate lyase: pabC (VV1_3005).
THF-polyglutamate <=> THF-polyglutamate. ATP + THF-polyglutamate(n) + L-Glutamate <=> ADP + Orthophosphate + THF-polyglutamate(n+1) (R04241, EC 6.3.2.17). Catalysed by dihydrofolate synthase / folylpolyglutamate synthase: VV1_1994.

Name of this pathway: Folate biosynthesis - Vibrio vulnificus CMCP6
KEGG pathway vvu00790
Class: Metabolism > Metabolism of cofactors and vitamins

Modules complete in this genome:
Tetrahydrofolate biosynthesis, GTP => THF (M00126)
Molybdenum cofactor biosynthesis, GTP => molybdenum cofactor (M00880)
PreQ1 biosynthesis, GTP => 7-Aminomethyl-7-deazaguanine (M00988)
